SRR9220469.asm1 (Gibbons-Lab/2021_microbiome_course_data): Murein Biosynthesis
Organism: an organism or community that the file does not name
6 reactions and 4 genes.
The model file names no subsystems; reactions are grouped by the subsystem or pathway that their identifiers have in BiGG, VMH, KEGG or MetaCyc, so a group may be only a fragment of its pathway.

reaction | equation | compartment | EC | gene rule | PMID
ACNPLYS: N-Acetylneuraminate pyruvate-lyase | N-Acetyl-D-mannosamine + H2O + Phosphoenolpyruvate <-> N-Acetylneuraminate + Phosphate | cytosol | 2.5.1.56 | - | -
MDDCP5pp: Murein D,D-carboxypeptidase (murein5p3p) (periplasm) | H2O + Two linked disacharide pentapeptide and tripeptide murein units (uncrosslinked, middle of chain) -> D-Alanine + Two linked disacharide tetrapeptide and tripeptide murein units (uncrosslinked, middle of chain) | periplasm | 3.4.16.4 | - | -
MPTG: Murein polymerizing transglycosylase | 2 Undecaprenyl-diphospho-N-acetylmuramoyl-(N-acetylglucosamine)-L-ala-D-glu-meso-2,6-diaminopimeloyl-D-ala-D-ala [cytosol] -> 2 H+ [cytosol] + Two linked disacharide pentapeptide murein units (uncrosslinked, middle of chain) [periplasm] + 2 Undecaprenyl diphosphate [cytosol] | several | - | k141_15_128 or k141_19_91 or k141_6_52 or k141_7_55 or (k141_15_128 and k141_19_91) or (k141_15_128 and k141_6_52) | -
MCTP1App: Murein crosslinking transpeptidase 1A:(A2pm->D-ala) (periplasm) | Two linked disacharide pentapeptide murein units (uncrosslinked, middle of chain) -> D-Alanine + Two disacharide linked murein units, pentapeptide crosslinked tetrapeptide (A2pm->D-ala) (middle of chain) | periplasm | - | k141_19_91 or k141_6_52 or k141_7_55 | -
MLDCP1App: Murein L,D-carboxypeptidase (murein5px4p) (periplasm) | H2O + Two disacharide linked murein units, pentapeptide crosslinked tetrapeptide (A2pm->D-ala) (middle of chain) -> D-Alanyl-D-alanine + Two disacharide linked murein units, tripeptide crosslinked tetrapeptide (A2pm->D-ala) (middle of chain) | periplasm | 3.4.17.13 | - | -
MCTP1Bpp: Murein crosslinking transpeptidase 1B:(A2pm->A2pm) (periplasm) | Two linked disacharide pentapeptide murein units (uncrosslinked, middle of chain) -> D-Alanyl-D-alanine + Two disacharide linked murein units, pentapeptide corsslinked tripeptide (A2pm->A2pm) (middle of chain) | periplasm | - | k141_19_91 or k141_6_52 or k141_7_55 | -